One subsystem of MIT1002_intersection_SEED_model (C-CoMP-STC/GEM-mit1002), a genome-scale metabolic model of Alteromonas macleodii: 12 reactions and 12 genes.
The model file names no subsystems; reactions are grouped by the subsystem or pathway that their identifiers have in BiGG, VMH, KEGG or MetaCyc, so a group may be only a fragment of its pathway.

1. succinyl-CoA:L-arginine N2-succinyltransferase, EC 2.3.1.109
   L-Arginine + Succinyl-CoA -> CoA + H+ + N2-Succinyl-L-arginine  (cytosol_0)
   Genes: MIT1002_00436 or MIT1002_02499

2. N2-succinyl-L-arginine iminohydrolase (decarboxylating), EC 2.6.1.69, 3.5.3.23
   2 H2O + 2 H+ + N2-Succinyl-L-arginine -> CO2 + 2 NH3 + N2-Succinyl-L-ornithine  (cytosol_0)
   Genes: MIT1002_01704

3. L-Proline:NADP+ 5-oxidoreductase, EC 1.5.1.2
   NADP + L-Proline <-> NADPH + 2 H+ + 1-Pyrroline-5-carboxylate  (cytosol_0)
   Genes: MIT1002_03062

4. L-Proline:NAD+ 5-oxidoreductase, EC 1.5.1.2
   NAD + L-Proline <-> NADH + 2 H+ + 1-Pyrroline-5-carboxylate  (cytosol_0)
   Genes: MIT1002_03062

5. N-succinyl-L-glutamate 5-semialdehyde:NAD+ oxidoreductase, EC 1.2.1.-, 1.2.1.71
   H2O + NAD + N-Succinyl-L-glutamate 5-semialdehyde -> NADH + 2 H+ + N-Succinyl-L-glutamate  (cytosol_0)
   Genes: MIT1002_00435

6. N-succinyl-L-glutamate amidohydrolase, EC 3.5.1.96
   H2O + N-Succinyl-L-glutamate <-> L-Glutamate + Succinate  (cytosol_0)
   Genes: MIT1002_01538

7. ATP:L-glutamate 5-phosphotransferase, EC 2.7.2.11
   ATP + L-Glutamate -> ADP + L-Glutamyl 5-phosphate  (cytosol_0)
   Genes: MIT1002_01884 or MIT1002_04056

8. L glutamate 5 semialdehyde NADP plus 5 oxidoreductase phosphorylating, EC 1.2.1.41
   NADPH + H+ + L-Glutamyl 5-phosphate -> NADP + Phosphate + L-Glutamate5-semialdehyde  (cytosol_0)
   Genes: MIT1002_01885

9. L-glutamate 5-semialdehyde dehydratase (spontaneous)
   L-Glutamate5-semialdehyde -> H2O + H+ + 1-Pyrroline-5-carboxylate  (cytosol_0)
   Genes: unknown gene

10. Acetyl-CoA:L-glutamate N-acetyltransferase, EC 2.3.1.1
   Acetyl-CoA + L-Glutamate -> CoA + H+ + N-Acetyl-L-glutamate  (cytosol_0)
   Genes: MIT1002_00466

11. N acetyl L glutamate 5 semialdehyde NADP plus 5 oxidoreductase phosphrylating, EC 1.2.1.38
   NADPH + H+ + n-acetylglutamyl-phosphate -> NADP + Phosphate + 2-Acetamido-5-oxopentanoate  (cytosol_0)
   Genes: MIT1002_00471

12. Agmatine iminohydrolase, EC 3.5.3.12
   H2O + Agmatine -> NH3 + N-Carbamoylputrescine  (cytosol_0)
   Genes: MIT1002_03760

Subsystem: Arginine and proline metabolism